D-Glutamine and D-glutamate metabolism in an organism or community that the file does not name
Subsystem of bin9.mdl (vicru93/Community-scale-metabolic-modelling-in-AD), a genome-scale metabolic model of an organism or community that the file does not name. It holds 3 reactions and 6 genes.
The model file names no subsystems; reactions are grouped by the subsystem or pathway that their identifiers have in BiGG, VMH, KEGG or MetaCyc, so a group may be only a fragment of its pathway.

1. UDP-N-acetylmuramate:L-alanine ligase (ADP-forming) (rxn02286_c0), EC 6.3.2.8
   ATP + L-Alanine + UDP-MurNAc → ADP + Phosphate + H+ + UDP-N-acetylmuramoyl-L-alanine  (cytosol)
   Genes: bin9_SPAdes_re-assembly_contigs.fa_assembly.RAST.CDS.473 and bin9_SPAdes_re-assembly_contigs.fa_assembly.RAST.CDS.473_mRNA

2. UDP-N-acetylmuramoyl-L-alanine:D-glutamate ligase(ADP-forming) (rxn02008_c0), EC 6.3.2.9
   ATP + D-Glutamate + UDP-N-acetylmuramoyl-L-alanine → ADP + Phosphate + H+ + UDP-N-acetylmuramoyl-L-alanyl-D-glutamate  (cytosol)
   Genes: bin9_SPAdes_re-assembly_contigs.fa_assembly.RAST.CDS.469 and bin9_SPAdes_re-assembly_contigs.fa_assembly.RAST.CDS.469_mRNA

3. glutamate racemase (rxn00193_c0), EC 5.1.1.3
   L-Glutamate ⇌ D-Glutamate  (cytosol)
   Genes: bin9_SPAdes_re-assembly_contigs.fa_assembly.RAST.CDS.724 and bin9_SPAdes_re-assembly_contigs.fa_assembly.RAST.CDS.724_mRNA